Triacylglycerol Degradation TG(18:2(9Z,12Z)/20:0/22:1(13Z)) (SMP0013139, PW014003)

Organism: Arabidopsis thaliana
Category: Metabolite Pathway / Metabolic

Summary:
In higher plants, the primary seed storage reserve is triacylglycerol rather than carbohydrates. Thus, triacylglycerol degradation is an important pathway from which plants obtain energy for growth. First, triacylglycerol lipase, an enzyme localized to the oil body (storage vacuole) membrane, catalyzes the conversion of a triglyceride into a 1,2-diglyceride. Second, the predicted enzyme diglyceride lipase (coloured orange in the image) is theorized to catalyze the conversion of a 1,2-diglyceride iinto a 2-acylglycerol. Third, a 2-acylglycerol is spontaneously converted into a 1-monoglyceride. Fourth, acylhydrolase catalyzes the conversion of a 1-monoglyceride into glycerol. Fifth, glycerol kinase catalyzes the conversion of glycerol into glycerol 3-phosphate. Sixth, glycerol-3-phosphate dehydrogenase (coloured dark green in the image), localized to the mitochondrial inner membrane, catalyzes the conversion of glycerol 3-phosphate into glycerone phosphate.

Steps:
1. Water + TG(18:2(9Z,12Z)/20:0/22:1(13Z)) => Hydrogen Ion + Erucic acid + DG(18:2(9Z,12Z)/20:0/0:0); catalysed by triacylglycerol lipase (SDP1); EC 3.1.1.3
2. Water + DG(18:2(9Z,12Z)/20:0/0:0) => MG(0:0/20:0/0:0) + Linoleic acid + Hydrogen Ion; catalysed by diglyceride lipase (?); EC 3.1.1.34/3.1.1.79
3. MG(0:0/20:0/0:0) => MG(20:0/0:0/0:0); spontaneous
4. Water + MG(20:0/0:0/0:0) => Glycerol + Arachidic acid + Hydrogen Ion; catalysed by acylhydrolase (DSEL); EC 3.1.1.23
5. Glycerol + Adenosine triphosphate <=> Adenosine diphosphate + Hydrogen Ion + Glycerol 3-phosphate; catalysed by glycerol kinase (NHO1); EC 2.7.1.30
6. Transport: Glycerol 3-phosphate [Cytosol] => Glycerol 3-phosphate [Mitochondrial Inner Membrane]; transporter: glycerol 3-phosphate transporter (?)
7. Glycerol 3-phosphate + an electron-transfer quinone => Glycerone phosphate + electron-transfer quinol; catalysed by glycerol-3-phosphate dehydrogenase (SDP6); EC 1.1.5.3

Linked pathways:
diacylglycerol and triacylglycerol biosynthesis via TG(18:2(9Z,12Z)/20:0/22:1(13Z))

Proteins:
glycerol kinase (NHO1, Q9M8L4); acylhydrolase (DSEL, O49523); glycerol 3-phosphate transporter (?, Z0Z000); glycerol-3-phosphate dehydrogenase (SDP6, Q9SS48); diglyceride lipase (?, Z0Z000); triacylglycerol lipase (SDP1, Q9LZA6)

Metabolites:
Adenosine diphosphate; Adenosine triphosphate; Arachidic acid; DG(18:2(9Z,12Z)/20:0/0:0); Erucic acid; Glycerol; Glycerol 3-phosphate; Glycerone phosphate; Hydrogen Ion; Linoleic acid; MG(0:0/20:0/0:0); MG(20:0/0:0/0:0); TG(18:2(9Z,12Z)/20:0/22:1(13Z)); Water; an electron-transfer quinone; electron-transfer quinol

References:
PMID 22303259, PMID 21477884, PMID 14756771, PMID 12586344, PMID 11130712, PMID 27862469, PMID 11130713